Pathway: Homologous recombination - Rhizobium etli CIAT 652
KEGG pathway rec03440
Organism: Rhizobium etli CIAT 652 (Prokaryotes > Bacteria > Alphaproteobacteria > Rhizobium)
The steps and any description are KEGG's general ones. This genome's genes are matched to them by orthology.
Class: Genetic Information Processing > Replication and repair

[Genes]
* recJ (RHECIAT_CH0001966): single-stranded-DNA-specific exonuclease protein [K07462; EC 3.1.-.-]
* ssb (RHECIAT_CH0002159): single-strand DNA binding protein [K03111]
* recF (RHECIAT_CH0000178): DNA replication and repair protein [K03629]
* recO (RHECIAT_CH0001462): DNA repair protein (recombination protein O) [K03584]
* recR (RHECIAT_CH0000160): DNA recombination protein [K06187]
* recA (RHECIAT_CH0002420): recombinase A protein [K03553]
* polA (RHECIAT_CH0000190): DNA-directed DNA polymerase, DNA polymerase I protein [K02335; EC 2.7.7.7]
* ruvA (RHECIAT_CH0003720): holliday junction DNA helicase protein [K03550]
* ruvB (RHECIAT_CH0003721): holliday junction DNA helicase protein [K03551; EC 5.6.2.4]
* ruvC (RHECIAT_CH0003717): crossover holliday junction endodeoxyribonuclease protein [K01159; EC 3.1.21.10]
* recGch (RHECIAT_CH0002143): ATP-dependent DNA helicase protein [K03655; EC 5.6.2.4]
* recGc (RHECIAT_PC0000109): ATP-dependent DNA helicase protein [K03655; EC 5.6.2.4]
* dnaE1 (RHECIAT_CH0001699): DNA polymerase III protein, alpha subunit [K02337; EC 2.7.7.7]
* dnaN (RHECIAT_CH0000356): DNA polymerase III, beta chain protein [K02338; EC 2.7.7.7]
* dnaX (RHECIAT_CH0000163): DNA polymerase III, tau subunit protein (DNA-directed DNA polymerase) [K02343; EC 2.7.7.7]
* RHECIAT_CH0004411: putative DNA polymerase III protein, delta subunit [K02340; EC 2.7.7.7]
* holB (RHECIAT_CH0002244): DNA polymerase III protein, delta prime subunit [K02341; EC 2.7.7.7]
* RHECIAT_PA0000321: probable polymerase protein, epsilon subunit [K02342; EC 2.7.7.7]
* dnaQ (RHECIAT_CH0000006): DNA polymerase III, epsilon chain protein [K02342; EC 2.7.7.7]
* RHECIAT_CH0002983: probable DNA polymerase III protein, epsilon subunit [K02342; EC 2.7.7.7]
* RHECIAT_CH0001525: probable DNA polymerase III protein, chi subunit [K02339; EC 2.7.7.7]
* priA (RHECIAT_CH0004156): primosomal protein N' (replication factor Y) protein [K04066; EC 5.6.2.4]
